Pathway: Sulfur cycle - Corynebacterium uberis
KEGG pathway cuw01320
Organism: Corynebacterium uberis (Prokaryotes > Bacteria > Actinomycetota > Corynebacterium)
Genes are placed on KEGG's reference pathway by orthology. The organism may not use every step.
Only part of this genome's gene assignments is listed here.
Class: Pathway map

Assimilatory sulfate reduction, sulfate => H2S (module M00176, partly present)
(1) Sulfate => Adenylyl sulfate. ATP + Sulfate <=> Diphosphate + Adenylyl sulfate (R00529, EC 2.7.7.4). Catalysed by sulfate adenylyltransferase subunit 1: LH390_10590; sulfate adenylyltransferase subunit 2: LH390_10595.
(2) Adenylyl sulfate => 3'-Phosphoadenylyl sulfate. Reaction R00509.
(3) 3'-Phosphoadenylyl sulfate => Sulfite. Thioredoxin + 3'-Phosphoadenylyl sulfate <=> Thioredoxin disulfide + Sulfite + Adenosine 3',5'-bisphosphate (R02021, EC 1.8.4.8). Catalysed by phosphoadenosine phosphosulfate reductase: LH390_10600.
(4) Sulfite => Hydrogen sulfide. Hydrogen sulfide + 6 Oxidized ferredoxin + 3 H2O <=> Sulfite + 6 Reduced ferredoxin + 6 H+ (R00859, EC 1.8.7.1). Catalysed by sulfite reductase (ferredoxin): LH390_10610.

Further reactions
- Hydrogen sulfide => L-Cysteine. O-Acetyl-L-serine + Hydrogen sulfide <=> L-Cysteine + Acetate (R00897, EC 2.5.1.47). Catalysed by cysteine synthase: cysK (LH390_09420).

Modules complete in this genome
- Cysteine biosynthesis, serine => cysteine (M00021)
